Aminoacyl-tRNA biosynthesis - Campylobacter jejuni subsp. jejuni YH001
KEGG pathway cjy00970
Organism: Campylobacter jejuni subsp. jejuni YH001 (Prokaryotes > Bacteria > Campylobacterota > Campylobacter)
Projected from a reference pathway through KEGG orthologs, so not all of it need apply to this organism.
Class: Genetic Information Processing > Translation

## Reactions
  L-Tyrosine => L-Tyrosyl-tRNA(Tyr). ATP + L-Tyrosine + tRNA(Tyr) <=> AMP + Diphosphate + L-Tyrosyl-tRNA(Tyr) (R02918, EC 6.1.1.1). Catalysed by tyrosyl-tRNA synthetase: tyrS (QZ67_01350).
  L-Alanine => L-Alanyl-tRNA. ATP + L-Alanine + tRNA(Ala) <=> AMP + Diphosphate + L-Alanyl-tRNA (R03038, EC 6.1.1.7). Catalysed by alanyl-tRNA synthetase: alaS (QZ67_00516).
  L-Arginine => L-Arginyl-tRNA(Arg). ATP + L-Arginine + tRNA(Arg) <=> AMP + Diphosphate + L-Arginyl-tRNA(Arg) (R03646, EC 6.1.1.19). Catalysed by arginyl-tRNA synthetase: argS (QZ67_01250).
  L-Asparaginyl-tRNA(Asn) => L-Aspartyl-tRNA(Asn). L-Asparaginyl-tRNA(Asn) + L-Glutamate + Orthophosphate + ADP <=> L-Aspartyl-tRNA(Asn) + L-Glutamine + ATP + H2O (R04212, EC 6.3.5.6). Catalysed by aspartyl-tRNA(Asn)/glutamyl-tRNA(Gln) amidotransferase subunit A: gatA (QZ67_01132); aspartyl-tRNA(Asn)/glutamyl-tRNA(Gln) amidotransferase subunit B: gatB (QZ67_01273); aspartyl-tRNA(Asn)/glutamyl-tRNA(Gln) amidotransferase subunit C: gatC (QZ67_00400).
  L-Cysteine => L-Cysteinyl-tRNA(Cys). ATP + L-Cysteine + tRNA(Cys) <=> AMP + Diphosphate + L-Cysteinyl-tRNA(Cys) (R03650, EC 6.1.1.16). Catalysed by cysteinyl-tRNA synthetase: cysS (QZ67_00870).
  Glutaminyl-tRNA => L-Glutamyl-tRNA(Gln). Glutaminyl-tRNA + L-Glutamate + Orthophosphate + ADP <=> L-Glutamyl-tRNA(Gln) + L-Glutamine + ATP + H2O (R03905, EC 6.3.5.7). Catalysed by aspartyl-tRNA(Asn)/glutamyl-tRNA(Gln) amidotransferase subunit A: gatA; aspartyl-tRNA(Asn)/glutamyl-tRNA(Gln) amidotransferase subunit B: gatB; aspartyl-tRNA(Asn)/glutamyl-tRNA(Gln) amidotransferase subunit C: gatC.
  Glycine => Glycyl-tRNA(Gly). ATP + Glycine + tRNA(Gly) <=> AMP + Diphosphate + Glycyl-tRNA(Gly) (R03654, EC 6.1.1.14). Catalysed by glycyl-tRNA synthetase alpha chain: glyQ (QZ67_00717); glycyl-tRNA synthetase beta chain: glyS (QZ67_01310).
  L-Histidine => L-Histidyl-tRNA(His). ATP + L-Histidine + tRNA(His) <=> AMP + Diphosphate + L-Histidyl-tRNA(His) (R03655, EC 6.1.1.21). Catalysed by histidyl-tRNA synthetase: hisS (QZ67_00831).
  L-Isoleucine => L-Isoleucyl-tRNA(Ile). ATP + L-Isoleucine + tRNA(Ile) <=> AMP + Diphosphate + L-Isoleucyl-tRNA(Ile) (R03656, EC 6.1.1.5). Catalysed by isoleucyl-tRNA synthetase: ileS (QZ67_01134).
  L-Leucine => L-Leucyl-tRNA. ATP + L-Leucine + tRNA(Leu) <=> AMP + Diphosphate + L-Leucyl-tRNA (R03657, EC 6.1.1.4). Catalysed by leucyl-tRNA synthetase: leuS (QZ67_01165).
  L-Lysine => L-Lysyl-tRNA. ATP + L-Lysine + tRNA(Lys) <=> AMP + Diphosphate + L-Lysyl-tRNA (R03658, EC 6.1.1.6). Catalysed by lysyl-tRNA synthetase, class II: lysS (QZ67_00403).
  L-Methionine => L-Methionyl-tRNA. ATP + L-Methionine + tRNA(Met) <=> AMP + Diphosphate + L-Methionyl-tRNA (R03659, EC 6.1.1.10). Catalysed by methionyl-tRNA synthetase: metG (QZ67_00906).
  L-Methionyl-tRNA + 10-Formyltetrahydrofolate <=> Tetrahydrofolate + N-Formylmethionyl-tRNA (R03940, EC 2.1.2.9). Catalysed by methionyl-tRNA formyltransferase: fmt (QZ67_00103).
  L-Phenylalanine => L-Phenylalanyl-tRNA(Phe). ATP + L-Phenylalanine + tRNA(Phe) <=> AMP + Diphosphate + L-Phenylalanyl-tRNA(Phe) (R03660, EC 6.1.1.20). Catalysed by phenylalanyl-tRNA synthetase alpha chain: pheS (QZ67_00962); phenylalanyl-tRNA synthetase beta chain: pheT (QZ67_00961).
  L-Proline => L-Prolyl-tRNA(Pro). ATP + L-Proline + tRNA(Pro) <=> AMP + Diphosphate + L-Prolyl-tRNA(Pro) (R03661, EC 6.1.1.15). Catalysed by prolyl-tRNA synthetase: proS (QZ67_00553).
  L-Serine => L-Seryl-tRNA(Ser). ATP + L-Serine + tRNA(Ser) <=> AMP + Diphosphate + L-Seryl-tRNA(Ser) (R03662, EC 6.1.1.11). Catalysed by seryl-tRNA synthetase: serS (QZ67_00391).
  L-Threonine => L-Threonyl-tRNA(Thr). ATP + L-Threonine + tRNA(Thr) <=> AMP + Diphosphate + L-Threonyl-tRNA(Thr) (R03663, EC 6.1.1.3). Catalysed by threonyl-tRNA synthetase: thrS (QZ67_00201).
  L-Tryptophan => L-Tryptophanyl-tRNA(Trp). ATP + L-Tryptophan + tRNA(Trp) <=> AMP + Diphosphate + L-Tryptophanyl-tRNA(Trp) (R03664, EC 6.1.1.2). Catalysed by tryptophanyl-tRNA synthetase: trpS (QZ67_00390).
  L-Valine => L-Valyl-tRNA(Val). ATP + L-Valine + tRNA(Val) <=> AMP + Diphosphate + L-Valyl-tRNA(Val) (R03665, EC 6.1.1.9). Catalysed by valyl-tRNA synthetase: valS (QZ67_00841).
  L-Aspartate => L-Aspartyl-tRNA(Asp). tRNA(Asp) + L-Aspartate + ATP <=> L-Aspartyl-tRNA(Asp) + Diphosphate + AMP (R05577, EC 6.1.1.12). Catalysed by aspartyl-tRNA synthetase: aspS (QZ67_00656).
  L-Glutamate => L-Glutamyl-tRNA(Glu). tRNA(Glu) + L-Glutamate + ATP <=> L-Glutamyl-tRNA(Glu) + Diphosphate + AMP (R05578, EC 6.1.1.17). Catalysed by glutamyl-tRNA synthetase: gltX (QZ67_00913), gltX (QZ67_01423).
  L-Serine => L-Seryl-tRNA(Sec). ATP + L-Serine + tRNA(Sec) <=> AMP + Diphosphate + L-Seryl-tRNA(Sec) (R08218, EC 6.1.1.11). Catalysed by seryl-tRNA synthetase: serS.
  L-Seryl-tRNA(Sec) => L-Selenocysteinyl-tRNA(Sec). L-Seryl-tRNA(Sec) + Selenophosphoric acid <=> L-Selenocysteinyl-tRNA(Sec) + Orthophosphate (R08219, EC 2.9.1.1). Catalysed by L-seryl-tRNA(Ser) seleniumtransferase: selA (QZ67_01514).

## Other genes on the map
  QZ67_01879: tRNA-Ala [K14218]
  QZ67_01909: tRNA-Ala [K14218]
  QZ67_01979: tRNA-Ala [K14218]
  QZ67_02134: tRNA-Ala [K14218]
  QZ67_01954: tRNA-Arg [K14219]
  QZ67_02049: tRNA-Arg [K14219]
  QZ67_02104: tRNA-Arg [K14219]
  QZ67_02109: tRNA-Arg [K14219]
  QZ67_02054: tRNA-Asn [K14220]
  QZ67_02014: tRNA-Asp [K14221]
  QZ67_02034: tRNA-Asp [K14221]
  QZ67_02089: tRNA-Cys [K14222]
  QZ67_01969: tRNA-Gln [K14223]
  QZ67_01899: tRNA-Glu [K14224]
  QZ67_02024: tRNA-Arg [K14224]
  QZ67_01939: tRNA-Gly [K14225]
  QZ67_02004: tRNA-Gly [K14225]
  QZ67_02079: tRNA-Gly [K14225]
  QZ67_02114: tRNA-His [K14226]
  QZ67_01884: tRNA-Ile [K14227]
  QZ67_01914: tRNA-Ile [K14227]
  QZ67_01984: tRNA-Ile [K14227]
  QZ67_01999: tRNA-Leu [K14228]
  QZ67_02009: tRNA-Leu [K14228]
  QZ67_02084: tRNA-Leu [K14228]
  QZ67_02099: tRNA-Leu [K14228]
  QZ67_02029: tRNA-Lys [K14229]
  QZ67_02044: tRNA-Lys [K14229]
  QZ67_01964: tRNA-Met [K14230]
  QZ67_02059: tRNA-Ile [K14230]
  QZ67_02124: tRNA-Met [K14230]
  QZ67_02064: tRNA-Phe [K14231]
  QZ67_02119: tRNA-Pro [K14232]
  QZ67_02069: tRNA-Ser [K14233]
  QZ67_02094: tRNA-Ser [K14233]
  QZ67_02129: tRNA-Ser [K14233]
  QZ67_01929: tRNA-Thr [K14234]
  QZ67_01944: tRNA-Thr [K14234]
  QZ67_01949: tRNA-Trp [K14235]
  QZ67_01934: tRNA-Tyr [K14236]
  QZ67_02019: tRNA-Val [K14237]
  QZ67_02039: tRNA-Val [K14237]
  QZ67_02139: tRNA-Val [K14237]
  QZ67_02074: tRNA-Sec [K14238]
